A KEGG organism pathway
Organism: Bifidobacterium animalis subsp. lactis Bl12 (Prokaryotes > Bacteria > Actinomycetota > Bifidobacterium)
Projected from a reference pathway through KEGG orthologs, so not all of it need apply to this organism.

[Reaction sequence 1]
1) Acetyl-CoA <=> Acetyl phosphate. Acetyl-CoA + Orthophosphate <=> CoA + Acetyl phosphate (R00230, EC 2.3.1.8). Catalysed by phosphate acetyltransferase: pta (BL12_04850).
2) Acetyl phosphate <=> Acetate. ATP + Acetate <=> ADP + Acetyl phosphate (R00315, EC 2.7.2.1). Catalysed by acetate kinase: BL12_04855.

[Further reactions]
  Succinate <=> Fumarate. Quinone + Succinate <=> Hydroquinone + Fumarate (R02164, EC 1.3.5.1). Catalysed by succinate dehydrogenase flavoprotein subunit: BL12_05320; succinate dehydrogenase iron-sulfur subunit: BL12_05325.
  Phosphoenolpyruvate => Oxaloacetate. Orthophosphate + Oxaloacetate <=> H2O + Phosphoenolpyruvate + CO2 (R00345, EC 4.1.1.31). Catalysed by phosphoenolpyruvate carboxylase: BL12_00350.
  Succinate => Succinyl-CoA. ATP + Succinate + CoA <=> ADP + Orthophosphate + Succinyl-CoA (R00405, EC 6.2.1.5). Catalysed by succinyl-CoA synthetase alpha subunit: sucD (BL12_04080); succinyl-CoA synthetase beta subunit: sucC (BL12_04085).
  2-Oxoglutarate => Isocitrate. Isocitrate + NADP+ <=> 2-Oxoglutarate + CO2 + NADPH + H+ (R00267, EC 1.1.1.42). Catalysed by isocitrate dehydrogenase: BL12_03840.
  Isocitrate => cis-Aconitate. Isocitrate <=> cis-Aconitate + H2O (R01900, EC 4.2.1.3). Catalysed by aconitate hydratase A / 2-methylisocitrate dehydratase: acnA (BL12_05675).
  cis-Aconitate => Citrate. Citrate <=> cis-Aconitate + H2O (R01325, EC 4.2.1.3). Catalysed by aconitate hydratase A / 2-methylisocitrate dehydratase: acnA.
  Formate + Tetrahydrofolate => 10-Formyltetrahydrofolate. Tetrahydrofolate + Formate + ATP <=> ADP + Orthophosphate + 10-Formyltetrahydrofolate (R00943, EC 6.3.4.3). Catalysed by formate--tetrahydrofolate ligase: BL12_01150.
  10-Formyltetrahydrofolate => 5,10-Methenyltetrahydrofolate. 5,10-Methenyltetrahydrofolate + H2O <=> 10-Formyltetrahydrofolate + H+ (R01655, EC 3.5.4.9). Catalysed by methylenetetrahydrofolate dehydrogenase (NADP+) / methenyltetrahydrofolate cyclohydrolase: BL12_04935.
  5,10-Methenyltetrahydrofolate => 5,10-Methylenetetrahydrofolate. 5,10-Methylenetetrahydrofolate + NADP+ <=> 5,10-Methenyltetrahydrofolate + NADPH (R01220, EC 1.5.1.5). Catalysed by methylenetetrahydrofolate dehydrogenase (NADP+) / methenyltetrahydrofolate cyclohydrolase: BL12_04935.
  5,10-Methylenetetrahydrofolate => 5-Methyltetrahydrofolate. 5-Methyltetrahydrofolate + NAD+ <=> 5,10-Methylenetetrahydrofolate + NADH + H+ (R07168, EC 1.5.1.54). Catalysed by methylenetetrahydrofolate reductase (NADH): metF (BL12_04415).

This pathway is Carbon fixation pathways in prokaryotes - Bifidobacterium animalis subsp. lactis Bl12.
KEGG pathway bani00720
Class: Metabolism > Energy metabolism

[Modules complete in this genome]
  Phosphate acetyltransferase-acetate kinase pathway, acetyl-CoA => acetate (M00579)
